Sphingolipid metabolism in Burkholderia gladioli (strain BSR3)
Subsystem of Path2Models BMID000000140602, a genome-scale metabolic model of Burkholderia gladioli (strain BSR3). It holds 3 reactions and 3 genes.
The model assigns no subsystems; reactions are grouped by the KEGG pathway of their KEGG reaction, so a group may be only a fragment of its pathway. Arrows are two-way because the pipeline did not curate directions.

reaction | equation | compartment | EC | gene rule | PMID
MNXR56950_i: UDP-glucose:N-acylsphingosine D-glucosyltransferase | H(+) + UDP + beta-D-glucosyl-(1<->1)-ceramide ⇌ N-acylsphingosine + UDP-D-glucose(2-) | intracellular | 2.4.1.80 | bgla_1g11350 or bgla_2g17420 | -
MNXR14480_i: D-Glucosyl-N-acylsphingosine glucohydrolase | H2O + beta-D-glucosyl-(1<->1)-ceramide ⇌ N-acylsphingosine + D-glucopyranose | intracellular | 3.2.1.45, 3.2.1.62 | bgla_1g11350 or bgla_2g17420 | -
MNXR6417_i: Sulfatide sulfohydrolase | 2 H(+) + D-galactosyl-N-acylsphingosine + sulfate ⇌ galactosylceramide sulfate + H2O | intracellular | 3.1.6.1, 3.1.6.8 | bgla_2g15210 | -